2702.191 (emmamglass/bacterialvaginosis_interactions), a genome-scale metabolic model of Gardnerella vaginalis: subsystems with one or two reactions
The model file names no subsystems; reactions are grouped by the subsystem or pathway that their identifiers have in BiGG, VMH, KEGG or MetaCyc, so a group may be only a fragment of its pathway.
The model names genes by KEGG entries, such as gvh:HMPREF9231_0611. These are probably homologs, not this organism's own genes.

Citrate cycle (TCA cycle)
1. Complex_II, EC 1.3.5.1
   Succinate + Q <=> Fumarate + QH2  (cytosol)
   Genes: gvh:HMPREF9231_0611 or gvg:HMPREF0421_20564
2. Fumarate Hydratase, EC 4.2.1.2
   L-Malate <=> H2O + Fumarate  (cytosol)
   Genes: ccv:CCV52592_0433

Sulfur metabolism
1. alkanesulfonate, reduced-FMN:oxygen oxidoreductase, EC 1.14.14.5
   Alkanesulfonate + O2 + FMNH2 <=> H2O + FMN + Sulfite + RCHO  (cytosol)
   Genes: pam:PANA_1376

D-Alanine metabolism
1. ALAR, EC 5.1.1.1
   L-Alanine <=> D-Alanine  (cytosol)
   Genes: coa:DR71_1499 or gvg:HMPREF0421_20911 or rrs:RoseRS_2559
2. ALAALAr, EC 6.3.2.4
   ATP + 2 D-Alanine => ADP + Phosphate + H+ + Ala-Ala  (cytosol)
   Genes: gvh:HMPREF9231_1243

enterobacterial common antigen biosynthesis
1. Udp-N-Acetyl-D-Glucosamine:Undecaprenyl-Phosphate N-Acetyl-D-Glucosamine Phosphotransferase, EC 2.7.8.33
   UDP-N-acetylglucosamine + Undecaprenylphosphate <=> UMP + Undecaprenyl diphospho N-acetyl-glucosamine  (cytosol)
   Genes: gvg:HMPREF0421_20944

Synthesis and degradation of ketone bodies
1. Hydroxymethylglutaryl Coa Synthase, Mitochondrial, EC 2.3.3.10, 4.1.3.5
   Acetoacetyl-CoA + H2O + Acetyl-CoA => HMG-CoA + CoA + H+  (cytosol)
   Genes: gvg:HMPREF0421_21109

Chloroalkane and chloroalkene degradation
1. cis-3-Chloro-2-propene-1-ol:NAD+ oxidoreductase, EC 1.1.1.1
   cis-3-Chloro-2-propene-1-ol + NAD <=> cis-3-Chloroallyl aldehyde + NADH + H+  (cytosol)
   Genes: gvg:HMPREF0421_20841 or gvg:HMPREF0421_21285
2. Reduced Ferredoxin:Acetylene Oxidoreductase (Atp-Hydrolysing), EC 1.18.6.1
   Ethyne + H2O + ATP + H+ + Reducedferredoxin <=> Ethylene + ADP + Phosphate + Oxidizedferredoxin  (cytosol)
   Genes: cyp:PCC8801_1785

Naphthalene degradation
1. Alcohol:Nad+ Oxidoreductase, EC 1.1.1.1
   (2-Naphthyl)methanol + NAD <=> 2-Naphthaldehyde + NADH + H+  (cytosol)
   Genes: gvg:HMPREF0421_20841 or gvg:HMPREF0421_21285
2. 1-Hydroxymethylnaphthalene:Nad+ Oxidoreductase, EC 1.1.1.1
   1-Naphthalenemethanol + NAD <=> 1-Naphthaldehyde + NADH + H+  (cytosol)
   Genes: gvg:HMPREF0421_20841 or gvg:HMPREF0421_21285

Fatty Acid Degradation
1. primary_alcohol:NAD+ oxidoreductase, EC 1.1.1.1, 1.1.1.71
   1-Alcohol + NAD <=> NADH + H+ + RCHO  (cytosol)
   Genes: gvg:HMPREF0421_20841 or gvg:HMPREF0421_21285
2. Acetyl-Coa C-Acyltransferase, Putative / 3-Ketoacyl-Coa Thiolase, Putative, EC 2.3.1.9
   2 Acetyl-CoA <=> CoA + Acetoacetyl-CoA  (cytosol)
   Genes: gvg:HMPREF0421_21107

Retinol metabolism
1. Retinol Dehydrogenase, EC 1.1.1.1, 1.1.1.105
   Retinol + NAD <=> Retinal + NADH + H+  (cytosol)
   Genes: gvg:HMPREF0421_20841

superpathway of seleno-compound metabolism
1. O3-Acetyl-L-serine acetate-lyase (adding hydrogen sulfide), EC 2.5.1.47
   O-Acetyl-L-serine + Selenide <=> Selenocysteine + Acetate  (cytosol)
   Genes: pfla:Pflav_073950 or gvh:HMPREF9231_0553

Aminoacyl-tRNA biosynthesis
1. Glu-Trna(Gln):L-Glutamine Amido-Ligase(Adp-Forming), EC 6.3.5.7
   Glu-tRNA(Gln) + H2O + ATP + L-Glutamine <=> Gln-tRNA(Gln) + ADP + Phosphate + L-Glutamate + H+  (cytosol)
   Genes: gvh:HMPREF9231_1346 or gvg:HMPREF0421_20065 or gvh:HMPREF9231_1345 or nac:AQV86_03005
2. Asp-tRNA(Asn):L-glutamine amido-ligase (ADP-forming), EC 6.3.5.6
   Asn-tRNA(Asn) + ADP + Phosphate + L-Glutamate + 2 H+ <=> Asp-tRNA(Asn) + H2O + ATP + L-Glutamine  (cytosol)
   Genes: gvh:HMPREF9231_1346 or gvg:HMPREF0421_20065 or gvh:HMPREF9231_1345 or nac:AQV86_03005

glycerol degradation V
1. Phosphoenolpyruvate:glycerone phosphotransferase, EC 2.7.1.121
   Glycerone + Phosphoenolpyruvate => Pyruvate + Glycerone-phosphate  (cytosol)
   Genes: labt:FIU93_29430

base-degraded thiamine salvage
1. 4-amino-5-aminomethyl-2-methylpyrimidine aminohydrolase, EC 3.5.99.2
   NH3 + Toxopyrimidine => (4-amino-2-methylpyrimidin-5-yl)methanaminium + H2O + H+  (cytosol)
   Genes: gvh:HMPREF9231_0569

Ascorbate and aldarate metabolism
1. rxn07486, EC 2.7.1.69
   L-Ascorbate + Protein N-pros-phosphohistidine <=> L-Ascorbate 6-phosphate + Protein histidine  (cytosol)
   Genes: gvh:HMPREF9231_0676

Steroid hormone biosynthesis
1. Estrone 3-sulfate sulfohydrolase, EC 3.1.6.1, 3.1.6.2
   Estrone 3-sulfate + H2O => Estrone + Sulfate + H+  (cytosol)
   Genes: vir:X953_15095

Tryptophan metabolism
1. Acetyl-CoA:aralkylamine N-acetyltransferase, EC 2.3.1.87
   Serotonin + Acetyl-CoA => N-Acetylserotonin + CoA + H+  (cytosol)
   Genes: sff:FOB90_08355
2. Indole Acetamide Hydrolase, EC 3.5.1.4
   Indole-3-acetamide + H2O => Indoleacetate + NH3  (cytosol)
   Genes: vei:Veis_0353 or lagg:B0E33_10030

Glycosphingolipid biosynthesis - ganglio series
1. N-Acetyl-D-galactosaminyl-(N-acetylneuraminyl)-D-galactosyl-D- glucosylceramide N-acetylhexosaminohydrolase, EC 3.2.1.52
   GM2 + H2O <=> N-Acetyl-beta-D-galactosamine + GM3  (cytosol)
   Genes: air:NCTC12972_01135 or acel:acsn021_26320 or vig:BKP57_05100 or gdj:Gdia_1396

Styrene degradation
1. Acrylamidase, EC 3.5.1.4
   Acrylamide + H2O => Acrylate + NH3  (cytosol)
   Genes: vei:Veis_0353 or lagg:B0E33_10030

Histidine metabolism
1. 5-Amino-2-oxopentanoate:2-oxoglutarate aminotransferase, EC 2.6.1.9
   imidazole acetol-phosphate + L-Glutamate <=> L-histidinol-phosphate + 2-Oxoglutarate  (cytosol)
   Genes: gvh:HMPREF9231_0222

lactose degradation II
1. 3-Ketolactose Hydrolase, EC 3.2.1.23
   3-Ketolactose + H2O <=> 3-Keto-beta-D-galactose + beta-D-Glucose  (cytosol)
   Genes: alus:STSP2_02529 or bbp:BBPR_0482 or gvh:HMPREF9231_1385 or lrs:PX52LOC_03356

Biotin metabolism
1. Biotin:CoA ligase (AMP-forming), EC 6.2.1.11, 6.3.4.10, 6.3.4.11
   BIOT + ATP => Biotinyl-5-AMP + PPi  (cytosol)
   Genes: dga:DEGR_01000 or gvh:HMPREF9231_1192
2. Biotinyl-5'-AMP:apo-[carboxylase] ligase (AMP-forming), EC 6.3.4.10, 6.3.4.11, 6.3.4.15
   Apo-[carboxylase] + Biotinyl-5-AMP <=> AMP + 2 H+ + Holo-[carboxylase]  (cytosol)
   Genes: dga:DEGR_01000 or gvh:HMPREF9231_1192

Cyanoamino acid metabolism
1. (R)-Prunasin beta-D-glucohydrolase, EC 3.2.1.118
   H2O + (R)-Prunasin <=> Mandelonitrile + ALPHA-D-GLUCOSE  (cytosol)
   Genes: noa:BKM31_32915 or now:GBF35_11770
2. amygdalin beta-glucosidase, EC 3.2.1.117
   (R)-Prunasin + ALPHA-D-GLUCOSE <=> (R)-Amygdalin + H2O  (cytosol)
   Genes: noa:BKM31_32915 or now:GBF35_11770

Phenylpropanoid biosynthesis
1. Beta-D-Glucosyl-2-Coumarinate Glucohydrolase, EC 3.2.1.21
   beta-D-Glucosyl-2-coumarinate + H2O <=> 2-Coumarinate + beta-D-Glucose  (cytosol)
   Genes: noa:BKM31_32915 or now:GBF35_11770

molybdenum cofactor biosynthesis
1. Adenylyl-Molybdopterin:Molybdate Molybdate Transferase (Amp-Forming), EC 2.10.1.1
   Molybdate + 5'-O-{[({[(5aR,8R,9aR)-2-amino-4-oxo-6-sulfanyl-7-sulfido-3,5,5a,8,9a,10-hexahydro-4H-pyrano[3,2-g]pteridin-8-yl]methoxy}phosphinato)oxy]phosphinato}adenosine + H+ <=> Mo-molybdopterin + H2O + AMP  (cytosol)
   Genes: aai:AARI_04680 or iva:Isova_2221 or lxl:KDY119_02433

S-methyl-5'-thioadenosine degradation III
1. S-Methyl-5'-Thioadenosine Amidohydrolase, EC 3.5.4.31
   H2O + H+ + 5-Methylthioadenosine <=> 5'-Deoxy-5'-methylthioinosine + NH3  (cytosol)
   Genes: ddl:Desdi_2652

Biosynthesis of ansamycins
1. 1-deoxy-1-imino-D-erythrose 4-phosphate synthase, EC 2.2.1.1
   Aminofructose 6-phosphate + ribose-5-phosphate <=> Iminoerythrose 4-phosphate + Sedoheptulose7-phosphate  (cytosol)
   Genes: gvg:HMPREF0421_20791

Limonene and pinene degradation
1. 4-isopropenyl-7-methyloxepan-2-one lactonohydrolase, EC 3.1.1.83
   (4S,7R)-4-Isopropenyl-7-methyl-2-oxo-oxepanone + H2O => (3S)-6-Hydroxy-3-isopropenyl-heptanoate + H+  (cytosol)
   Genes: lmoi:VV02_08280

Caprolactam degradation
1. epsilon-Caprolactone lactonohydrolase, EC 3.1.1.-, 3.1.1.17
   2-Oxepanone + H2O => 6-Hydroxyhexanoate + H+  (cytosol)
   Genes: lmoi:VV02_08280

Butanoate metabolism
1. butanal dehydrogenase, EC 1.2.1.10, 1.2.1.57, 1.2.1.87
   Butanal + NAD + CoA <=> Butyryl-CoA + NADH + H+  (cytosol)
   Genes: gvg:HMPREF0421_21285
2. 4-Hydroxybutanoate:NAD+ oxidoreductase, EC 1.1.1.61, 1.2.1.16
   4-Oxobutanoate + NADH + H+ <=> 4-Hydroxybutanoate + NAD  (cytosol)
   Genes: gvh:HMPREF9231_0570

Chlorocyclohexane and chlorobenzene degradation
1. Chloroacetic acid halidohydrolase, EC 3.8.1.2, 3.8.1.3
   Chloroacetic acid + H2O <=> Glycolate + H+ + Cl-  (cytosol)
   Genes: gvh:HMPREF9231_0881

Butirosin and neomycin biosynthesis
1. FMN reductase, EC 1.5.1.-, 1.5.1.29, 1.5.1.38
   NADPH + FMN + H+ <=> NADP + FMNH2  (cytosol)
   Genes: gvh:HMPREF9231_0112

Fatty acid elongation
1. Acetyl-Coa C-Acyltransferase, Putative / 3-Ketoacyl-Coa Thiolase, Putative, EC 2.3.1.16, 2.3.1.9
   Acetyl-CoA + Butyryl-CoA <=> 3-Oxohexanoyl-CoA + CoA  (cytosol)
   Genes: gvg:HMPREF0421_21107
2. Palmitoyl-Coa Deacylase, EC 3.1.2.2, 3.1.2.22
   H2O + Palmitoyl-CoA => CoA + H+ + Palmitate  (cytosol)
   Genes: sper:EW093_07135

Inositol phosphate metabolism
1. 1D-myo-Inositol 1-phosphate phosphohydrolase, EC 3.1.3.25
   Inositol 1-phosphate + H2O => L-Inositol + Phosphate  (cytosol)
   Genes: gvg:HMPREF0421_20796
2. 1D-myo-Inositol 4-phosphate phosphohydrolase, EC 3.1.3.25
   Inositol 4-phosphate + H2O => Phosphate + L-Inositol  (cytosol)
   Genes: gvg:HMPREF0421_20796

phenazine-1-carboxylate biosynthesis
1. (2S)-2-Amino-4-Deoxychorismate:L-Glutamate Aminotransferase, EC 2.6.1.86
   L-Glutamine + Chorismate <=> 2-amino-2-deoxyisochorismic acid + L-Glutamate  (cytosol)
   Genes: mste:MSTE_00260

ribose phosphorylation
1. D-Ribose Pyranase, EC 5.-.-.-, 5.4.99.-, 5.4.99.62
   Ribose <=> beta-D-Ribofuranose  (cytosol)
   Genes: gvg:HMPREF0421_20201

Glutathione metabolism
1. Cytosol Aminopeptidase, EC 3.4.11.1, 3.4.11.2, 3.4.11.23
   R-S-Cysteinylglycine + H2O <=> R-S-Alanine + Glycine  (cytosol)
   Genes: gvh:HMPREF9231_0348
2. L-cysteinylglycine dipeptidase, EC 3.4.11.1, 3.4.11.2, 3.4.11.23
   Cys-Gly + H2O <=> Glycine + L-Cysteine  (cytosol)
   Genes: gvh:HMPREF9231_0348

cyanate degradation
1. Carbonic acid hydro-lyase, EC 4.2.1.1
   H+ + H2CO3 <=> H2O + CO2  (cytosol)
   Genes: gvg:HMPREF0421_20156

assimilatory sulfate reduction II
1. SULFITE-REDUCTASE-FERREDOXIN-RXN, EC 1.8.7.1
   6 Oxidized-ferredoxins + 3 H2O + H2S <=> 6 Reduced-ferredoxins + 6 H+ + Sulfite  (cytosol)

Carotenoid biosynthesis
1. 4,4'-Diapophytoene:Fad Oxidoreductase, EC 1.3.8.o
   3 FADH2 + 4,4'-Diaponeurosporene => Dehydrosqualene + 3 FAD  (cytosol)
2. 4,4'-Diapophytoene:Fad Oxidoreductase, EC 1.3.8.2
   Dehydrosqualene => 4,4'-Diaponeurosporene + 6 H+  (cytosol)

pyoverdine I biosynthesis
1. rxn42091_c
   L-Lysine + L-2,4-Diaminobutyrate + 2 N5-formyl-N5-hydroxy-L-ornithine + 11 ATP + L-Glutamate + L-Arginine + 2 L-Serine + L-Tyrosine + 2 L-Threonine <=> ferribactin + H2O + 11 PPi + 11 AMP + 22 H+  (cytosol)
2. RXN-11126
   2 N5-formyl-N5-hydroxy-L-ornithine + L-Glutamate + L-Lysine + L-Arginine + 2 L-Serine + L-Tyrosine + 2 L-Threonine + L-2,4-Diaminobutyrate <=> ferribactin + 12 H2O  (cytosol)

superpathway of ergosterol biosynthesis I
1. squalene synthase, EC 2.5.1.21
   NADH-P-OR-NOP + 2 Farnesyldiphosphate <=> Supraene + NAD(P)+ + 2 PPi + H+  (cytosol)

fructoselysine and psicoselysine degradation
1. rxn11510, EC 2.7.1.-, 2.7.1.218
   ATP + fructoselysine <=> Fructoselysine 6-phosphate + ADP + H+  (cytosol)
2. R08125, EC 3.5.-.-
   H2O + Fructoselysine 6-phosphate <=> L-Lysine + beta-D-Glucose 6-phosphate  (cytosol)

poly(ribitol phosphate) wall teichoic acid biosynthesis I (B. subtilis)
1. Udp-N-Acetyl-D-Mannosamine:N-Acetyl-Beta-D-Glucosaminyldiphosphoundecaprenol Beta-1,4-N-Acetylmannosaminyltransferase, EC 2.4.1.187
   Undecaprenyl diphospho N-acetyl-glucosamine + UDP-N-acetyl-D-mannosamine <=> N-Acetyl-beta-D-mannosaminyl-1,4-N-acetyl-D- glucosaminyldiphosphoundecaprenol + UDP  (cytosol)

hypotaurine degradation
1. rxn42436_c, EC 2.6.1.77
   Hypotaurine + Pyruvate <=> 2-sulfinoacetaldehyde + L-Alanine  (cytosol)
2. rxn44232_c
   2-sulfinoacetaldehyde + H2O <=> Acetaldehyde + Sulfite  (cytosol)

cellulose degradation I (cellulosome)
1. rxn46555_c
   Cellotetraose + 3 H2O <=> 4 D-Glucose  (cytosol)

L-methionine biosynthesis IV (archaea)
1. rxn41427_c, EC 2.8.1.m
   3 H+ + H2S + L-Aspartate4-semialdehyde + 2 Reduced-ferredoxins <=> H2O + Homocysteine + 2 Oxidized-ferredoxins  (cytosol)

indole-3-acetate degradation
1. Anthranilate Hydroxylase, EC 1.14.12.1
   O2 + 3 H+ + Anthranilate + NADH-P-OR-NOP <=> CO2 + NH3 + Catechol + NAD(P)+  (cytosol)

archaetidylserine and archaetidylethanolamine biosynthesis
1. rxn46348_c, EC 1.3.1.101
   (2S)-2,3-bis{[(3R,7R,11R)-3,7,11,15-tetramethylhexadecyl]oxy}propyl phosphate + 8 NAD(P)+ <=> 2,3-Bis-O-(geranylgeranyl)glycerol 1-phosphate + 8 H+ + 8 NADH-P-OR-NOP  (cytosol)
2. rxn45744_c
   16 Oxidized-ferredoxins + (2S)-2,3-bis{[(3R,7R,11R)-3,7,11,15-tetramethylhexadecyl]oxy}propyl phosphate <=> 16 H+ + 2,3-Bis-O-(geranylgeranyl)glycerol 1-phosphate + 16 Reduced-ferredoxins  (cytosol)

hydrogen production I
1. bifurcating [FeFe] hydrogenase, EC 1.12.1.4
   NAD + 2 H2 + 2 Oxidized-ferredoxins <=> NADH + 3 H+ + 2 Reduced-ferredoxins  (cytosol)

iron reduction and absorption
1. RXN-9458.ce
   2 Fe2+ [extracellular] <=> 2 Fe2+ [cytosol]